One subsystem of Rhodosporidium toruloides-GEM_v1.3.0 (SysBioChalmers/MESBcourse), a genome-scale metabolic model of Rhodotorula toruloides NP11: 227 reactions and 107 genes (part 1 of 2).
The model file names no subsystems; reactions are grouped by the subsystem or pathway that their identifiers have in BiGG, VMH, KEGG or MetaCyc, so a group may be only a fragment of its pathway.

1. 2-deoxy-D-arabino-heptulosonate 7-phosphate synthetase, EC 2.5.1.54
   0.100005 prot_M7WS43 [cytoplasm] + D-erythrose 4-phosphate [mitochondrion] + H2O [mitochondrion] + phosphoenolpyruvate [mitochondrion] => 7-phospho-2-dehydro-3-deoxy-D-arabino-heptonic acid [mitochondrion] + phosphate [mitochondrion]
   Genes: RHTO_02272
   Note: Included by getModelFromHomology

2. 2-deoxy-D-arabino-heptulosonate 7-phosphate synthetase, EC 2.5.1.54
   0.0911293 prot_M7XJ78 [cytoplasm] + D-erythrose 4-phosphate [mitochondrion] + H2O [mitochondrion] + phosphoenolpyruvate [mitochondrion] => 7-phospho-2-dehydro-3-deoxy-D-arabino-heptonic acid [mitochondrion] + phosphate [mitochondrion]
   Genes: RHTO_03757
   Note: Included by getModelFromHomology

3. 2-methylcitrate synthase, EC 2.3.3.1
   0.0365968 prot_M7WJZ1 [cytoplasm] + H2O [mitochondrion] + oxaloacetate [mitochondrion] + propionyl-CoA [mitochondrion] => 2-methylcitrate [mitochondrion] + CoA [mitochondrion] + H+ [mitochondrion]
   Genes: RHTO_06409
   Note: Included by getModelFromHomology

4. 2-oxo-4-methyl-3-carboxypentanoate decarboxylation, EC 2.6.1.42
   0.0106978 prot_M7WQ90 [cytoplasm] + (2S)-2-isopropyl-3-oxosuccinate [mitochondrion] + H+ [mitochondrion] => 4-methyl-2-oxopentanoate [mitochondrion] + CO2 [mitochondrion]
   Genes: RHTO_08045
   Note: Included by getModelFromHomology

5. leucine transaminase (reversible), EC 2.6.1.42
   0.0123 prot_M7WQ90 [cytoplasm] + 4-methyl-2-oxopentanoate [mitochondrion] + L-glutamate [mitochondrion] => 2-oxoglutarate [mitochondrion] + L-leucine [mitochondrion]
   Genes: RHTO_08045
   Note: Included by getModelFromHomology

6. isoleucine transaminase, EC 2.6.1.42
   0.0123 prot_M7WQ90 [cytoplasm] + 2-oxoglutarate [mitochondrion] + L-isoleucine [mitochondrion] => (S)-3-methyl-2-oxopentanoate [mitochondrion] + L-glutamate [mitochondrion]
   Genes: RHTO_08045
   Note: Included by getModelFromHomology

7. isoleucine transaminase (reversible), EC 2.6.1.42
   0.0123 prot_M7WQ90 [cytoplasm] + (S)-3-methyl-2-oxopentanoate [mitochondrion] + L-glutamate [mitochondrion] => 2-oxoglutarate [mitochondrion] + L-isoleucine [mitochondrion]
   Genes: RHTO_08045
   Note: Included by getModelFromHomology

8. L-alanine transaminase, EC 2.6.1.2
   0.0950196 prot_M7WP35 [cytoplasm] + 2-oxoglutarate [mitochondrion] + L-alanine [mitochondrion] => L-glutamate [mitochondrion] + pyruvate [mitochondrion]
   Genes: RHTO_04103
   Note: Included by getModelFromHomology

9. acteylornithine transaminase, EC 2.6.1.11
   9.61434 prot_M7XJ70 [cytoplasm] + 2-acetamido-5-oxopentanoate [mitochondrion] + L-glutamate [mitochondrion] => 2-oxoglutarate [mitochondrion] + N(2)-acetyl-L-ornithine [mitochondrion]
   Genes: RHTO_07003
   Note: Included by getModelFromHomology

10. L-erythro-4-hydroxyglutamate:2-oxoglutarate aminotransferase, EC 2.6.1.1
   0.0405685 prot_M7XQ01 [cytoplasm] + 2-oxoglutarate [mitochondrion] + erythro-4-hydroxy-L-glutamic acid [mitochondrion] => 4-hydroxy-2-oxoglutarate [mitochondrion] + L-glutamate [mitochondrion]
   Genes: RHTO_01027
   Note: Included by getModelFromHomology

11. aspartate transaminase, EC 2.6.1.1
   0.0194971 prot_M7XQ01 [cytoplasm] + L-glutamate [mitochondrion] + oxaloacetate [mitochondrion] => 2-oxoglutarate [mitochondrion] + L-aspartate [mitochondrion]
   Genes: RHTO_01027
   Note: Included by getModelFromHomology

12. leucine transaminase, EC 2.6.1.42
   0.0147244 prot_M7WQ90 [cytoplasm] + 2-oxoglutarate [mitochondrion] + L-leucine [mitochondrion] => 4-methyl-2-oxopentanoate [mitochondrion] + L-glutamate [mitochondrion]
   Genes: RHTO_08045
   Note: Included by getModelFromHomology

13. L-alanine transaminase (reversible), EC 2.6.1.2
   0.118775 prot_M7WP35 [cytoplasm] + L-glutamate [mitochondrion] + pyruvate [mitochondrion] => 2-oxoglutarate [mitochondrion] + L-alanine [mitochondrion]
   Genes: RHTO_04103
   Note: Included by getModelFromHomology

14. valine transaminase, mitochondiral, EC 2.6.1.42
   0.0106978 prot_M7WQ90 [cytoplasm] + 2-oxoglutarate [mitochondrion] + L-valine [mitochondrion] => 3-methyl-2-oxobutanoate [mitochondrion] + L-glutamate [mitochondrion]
   Genes: RHTO_08045
   Note: Included by getModelFromHomology

15. 2-isopropylmalate synthase, EC 2.3.3.13
   0.0419389 prot_M7X4X3 [cytoplasm] + 3-methyl-2-oxobutanoate [mitochondrion] + acetyl-CoA [mitochondrion] + H2O [mitochondrion] => 2-isopropylmalate [mitochondrion] + CoA [mitochondrion] + H+ [mitochondrion]
   Genes: RHTO_03109
   Note: Included by getModelFromHomology

16. valine transaminase, mitochondiral (reversible), EC 2.6.1.42
   0.0123 prot_M7WQ90 [cytoplasm] + 3-methyl-2-oxobutanoate [mitochondrion] + L-glutamate [mitochondrion] => 2-oxoglutarate [mitochondrion] + L-valine [mitochondrion]
   Genes: RHTO_08045
   Note: Included by getModelFromHomology

17. homocitrate synthase, EC 2.3.3.14
   2.82659 prot_M7X1E3 [cytoplasm] + 2-oxoglutarate [mitochondrion] + acetyl-CoA [mitochondrion] + H2O [mitochondrion] => CoA [mitochondrion] + H+ [mitochondrion] + homocitrate [mitochondrion]
   Genes: RHTO_06979
   Note: Included by getModelFromHomology

18. 2-methylcitrate dehydratase, EC 4.2.1.36
   8.59633 prot_M7WMT2 [cytoplasm] + homocitrate [mitochondrion] => but-1-ene-1,2,4-tricarboxylic acid [mitochondrion] + H2O [mitochondrion]
   Genes: RHTO_05318
   Note: Included by getModelFromHomology

19. 2-methylcitrate dehydratase (reversible), EC 4.2.1.36
   8.59633 prot_M7WMT2 [cytoplasm] + but-1-ene-1,2,4-tricarboxylic acid [mitochondrion] + H2O [mitochondrion] => homocitrate [mitochondrion]
   Genes: RHTO_05318
   Note: Included by getModelFromHomology

20. homoacontinate hydratase, EC 4.2.1.36
   0.221793 prot_M7X6X3 [cytoplasm] + but-1-ene-1,2,4-tricarboxylic acid [mitochondrion] + H2O [mitochondrion] => homoisocitrate [mitochondrion]
   Genes: RHTO_00539
   Note: Included by getModelFromHomology

21. homoacontinate hydratase (reversible), EC 4.2.1.36
   4.73768 prot_M7X6X3 [cytoplasm] + homoisocitrate [mitochondrion] => but-1-ene-1,2,4-tricarboxylic acid [mitochondrion] + H2O [mitochondrion]
   Genes: RHTO_00539
   Note: Included by getModelFromHomology

22. homoacontinate hydratase, EC 4.2.1.36
   8.59633 prot_M7WMT2 [cytoplasm] + but-1-ene-1,2,4-tricarboxylic acid [mitochondrion] + H2O [mitochondrion] => homoisocitrate [mitochondrion]
   Genes: RHTO_05318
   Note: Included by getModelFromHomology

23. homoacontinate hydratase (reversible), EC 4.2.1.36
   8.59633 prot_M7WMT2 [cytoplasm] + homoisocitrate [mitochondrion] => but-1-ene-1,2,4-tricarboxylic acid [mitochondrion] + H2O [mitochondrion]
   Genes: RHTO_05318
   Note: Included by getModelFromHomology

24. homoacontinate hydratase, EC 4.2.1.36
   0.449697 prot_M7WQ73 [cytoplasm] + but-1-ene-1,2,4-tricarboxylic acid [mitochondrion] + H2O [mitochondrion] => homoisocitrate [mitochondrion]
   Genes: RHTO_08030
   Note: Included by getModelFromHomology

25. homoacontinate hydratase (reversible), EC 4.2.1.36
   7.28386 prot_M7WQ73 [cytoplasm] + homoisocitrate [mitochondrion] => but-1-ene-1,2,4-tricarboxylic acid [mitochondrion] + H2O [mitochondrion]
   Genes: RHTO_08030
   Note: Included by getModelFromHomology

26. homoisocitrate dehydrogenase, EC 1.1.1.87
   0.233736 prot_M7XTU8 [cytoplasm] + homoisocitrate [mitochondrion] + NAD [mitochondrion] => 2-oxoadipic acid [mitochondrion] + CO2 [mitochondrion] + H+ [mitochondrion] + NADH [mitochondrion]
   Genes: RHTO_06717
   Note: Manual curation

27. N-acteylglutamate synthase, EC 2.3.1.1, 2.3.1.35
   65.7348 prot_M7WFJ0 [cytoplasm] + acetyl-CoA [mitochondrion] + L-glutamate [mitochondrion] => CoA [mitochondrion] + H+ [mitochondrion] + N-acetyl-L-glutamate [mitochondrion]
   Genes: RHTO_05134
   Note: Included by getModelFromHomology

28. acetylglutamate kinase, EC 1.2.1.38, 2.7.2.8
   0.147464 prot_M7WV85 [cytoplasm] + ATP [mitochondrion] + N-acetyl-L-glutamate [mitochondrion] => ADP [mitochondrion] + N-acetyl-L-gamma-glutamyl phosphate [mitochondrion]
   Genes: RHTO_01392
   Note: Included by getModelFromHomology

29. N-acetyl-g-glutamyl-phosphate reductase, EC 1.2.1.38, 2.7.2.8
   0.147464 prot_M7WV85 [cytoplasm] + H+ [mitochondrion] + N-acetyl-L-gamma-glutamyl phosphate [mitochondrion] + NADPH [mitochondrion] => 2-acetamido-5-oxopentanoate [mitochondrion] + NADP(+) [mitochondrion] + phosphate [mitochondrion]
   Genes: RHTO_01392
   Note: Included by getModelFromHomology

30. isocitrate dehydrogenase, EC 1.1.1.42
   0.0626558 prot_M7WN97 [cytoplasm] + isocitrate [mitochondrion] + NADP(+) [mitochondrion] => 2-oxoglutarate [mitochondrion] + CO2 [mitochondrion] + NADPH [mitochondrion]
   Genes: RHTO_04315
   Note: Included by getModelFromHomology

31. ornithine transacetylase, EC 2.3.1.1, 2.3.1.35
   65.7348 prot_M7WFJ0 [cytoplasm] + L-glutamate [mitochondrion] + N(2)-acetyl-L-ornithine [mitochondrion] => N-acetyl-L-glutamate [mitochondrion] + ornithine [mitochondrion]
   Genes: RHTO_05134
   Note: Included by getModelFromHomology

32. 2-aceto-2-hydroxybutanoate synthase, EC 2.2.1.6
   0.0843802 prot_M7X8E9 [cytoplasm] + 0.174809 prot_M7XNS5 [cytoplasm] + 2-oxobutanoate [mitochondrion] + H+ [mitochondrion] + pyruvate [mitochondrion] => (S)-2-acetyl-2-hydroxybutanoate [mitochondrion] + CO2 [mitochondrion]
   Genes: RHTO_03988 and RHTO_03298
   Note: Included by getModelFromHomology

33. ketol-acid reductoisomerase (2-aceto-2-hydroxybutanoate), EC 1.1.1.86
   10.6692 prot_M7XVW7 [cytoplasm] + (S)-2-acetyl-2-hydroxybutanoate [mitochondrion] + H+ [mitochondrion] + NADPH [mitochondrion] => (2R,3R)-2,3-dihydroxy-3-methylpentanoate [mitochondrion] + NADP(+) [mitochondrion]
   Genes: RHTO_04566
   Note: Included by getModelFromHomology

34. dihydroxy-acid dehydratase (2,3-dihydroxy-3-methylpentanoate), EC 4.2.1.9
   0.235968 prot_M7X369 [cytoplasm] + (2R,3R)-2,3-dihydroxy-3-methylpentanoate [mitochondrion] => (S)-3-methyl-2-oxopentanoate [mitochondrion] + H2O [mitochondrion]
   Genes: RHTO_06694
   Note: Included by getModelFromHomology

35. dihydroxy-acid dehydratase (2,3-dihydroxy-3-methylpentanoate), EC 4.2.1.9
   0.226623 prot_M7XFU7 [cytoplasm] + (2R,3R)-2,3-dihydroxy-3-methylpentanoate [mitochondrion] => (S)-3-methyl-2-oxopentanoate [mitochondrion] + H2O [mitochondrion]
   Genes: RHTO_08062
   Note: Included by getModelFromHomology

36. 2-aceto-2-hydroxybutanoate synthase, EC 2.2.1.6
   0.174809 prot_M7XNS5 [cytoplasm] + 2-oxobutanoate [mitochondrion] + H+ [mitochondrion] + pyruvate [mitochondrion] => (S)-2-acetyl-2-hydroxybutanoate [mitochondrion] + CO2 [mitochondrion]
   Genes: RHTO_03298
   Note: Included by getModelFromHomology

37. acetolactate synthase, EC 2.2.1.6
   0.0843802 prot_M7X8E9 [cytoplasm] + 0.174809 prot_M7XNS5 [cytoplasm] + H+ [mitochondrion] + 2 pyruvate [mitochondrion] => 2-acetyllactic acid [mitochondrion] + CO2 [mitochondrion]
   Genes: RHTO_03988 and RHTO_03298
   Note: Included by getModelFromHomology

38. acetohydroxy acid isomeroreductase, EC 1.1.1.86
   10.6692 prot_M7XVW7 [cytoplasm] + 2-acetyllactic acid [mitochondrion] + H+ [mitochondrion] + NADPH [mitochondrion] => (R)-2,3-dihydroxy-3-methylbutanoate [mitochondrion] + NADP(+) [mitochondrion]
   Genes: RHTO_04566
   Note: Included by getModelFromHomology

39. dihydroxy-acid dehydratase (2,3-dihydroxy-3-methylbutanoate), EC 4.2.1.9
   0.235968 prot_M7X369 [cytoplasm] + (R)-2,3-dihydroxy-3-methylbutanoate [mitochondrion] => 3-methyl-2-oxobutanoate [mitochondrion] + H2O [mitochondrion]
   Genes: RHTO_06694
   Note: Included by getModelFromHomology

40. dihydroxy-acid dehydratase (2,3-dihydroxy-3-methylbutanoate), EC 4.2.1.9
   0.226623 prot_M7XFU7 [cytoplasm] + (R)-2,3-dihydroxy-3-methylbutanoate [mitochondrion] => 3-methyl-2-oxobutanoate [mitochondrion] + H2O [mitochondrion]
   Genes: RHTO_08062
   Note: Included by getModelFromHomology

41. acetolactate synthase, EC 2.2.1.6
   0.174809 prot_M7XNS5 [cytoplasm] + H+ [mitochondrion] + 2 pyruvate [mitochondrion] => 2-acetyllactic acid [mitochondrion] + CO2 [mitochondrion]
   Genes: RHTO_03298
   Note: Included by getModelFromHomology

42. 4-hydroxy-L-threonine synthase, EC 4.2.3.1
   0.00455814 prot_M7X896 + 4-(phosphonooxy)-L-threonine + H2O => 4-hydroxy-L-threonine + phosphate  (cytoplasm)
   Genes: RHTO_03928
   Note: Included by getModelFromHomology

43. citrate synthase, EC 2.3.3.1
   0.0835346 prot_M7XE29 [cytoplasm] + acetyl-CoA [mitochondrion] + H2O [mitochondrion] + oxaloacetate [mitochondrion] => citrate [mitochondrion] + CoA [mitochondrion] + H+ [mitochondrion]
   Genes: RHTO_06406
   Note: Manual curation

44. citrate to cis-aconitate(3-), EC 4.2.1.3
   1.06524 prot_M7X6X3 [cytoplasm] + citrate [mitochondrion] => cis-aconitate [mitochondrion] + H2O [mitochondrion]
   Genes: RHTO_00539
   Note: Included by getModelFromHomology

45. cis-aconitate(3-) to isocitrate, EC 4.2.1.3
   0.0862103 prot_M7X6X3 [cytoplasm] + cis-aconitate [mitochondrion] + H2O [mitochondrion] => isocitrate [mitochondrion]
   Genes: RHTO_00539
   Note: Included by getModelFromHomology

46. cis-aconitate(3-) to isocitrate (reversible), EC 4.2.1.3
   2.82467 prot_M7X6X3 [cytoplasm] + isocitrate [mitochondrion] => cis-aconitate [mitochondrion] + H2O [mitochondrion]
   Genes: RHTO_00539
   Note: Included by getModelFromHomology

47. cis-aconitate(3-) to isocitrate, EC 4.2.1.3
   0.174796 prot_M7WQ73 [cytoplasm] + cis-aconitate [mitochondrion] + H2O [mitochondrion] => isocitrate [mitochondrion]
   Genes: RHTO_08030
   Note: Included by getModelFromHomology

48. cis-aconitate(3-) to isocitrate (reversible), EC 4.2.1.3
   3.8044 prot_M7WQ73 [cytoplasm] + isocitrate [mitochondrion] => cis-aconitate [mitochondrion] + H2O [mitochondrion]
   Genes: RHTO_08030
   Note: Included by getModelFromHomology

49. citrate to cis-aconitate(3-) (reversible), EC 4.2.1.3
   0.0862103 prot_M7X6X3 [cytoplasm] + cis-aconitate [mitochondrion] + H2O [mitochondrion] => citrate [mitochondrion]
   Genes: RHTO_00539
   Note: Included by getModelFromHomology

50. citrate to cis-aconitate(3-), EC 4.2.1.3
   2.03659 prot_M7WQ73 [cytoplasm] + citrate [mitochondrion] => cis-aconitate [mitochondrion] + H2O [mitochondrion]
   Genes: RHTO_08030
   Note: Included by getModelFromHomology

51. citrate to cis-aconitate(3-) (reversible), EC 4.2.1.3
   0.174796 prot_M7WQ73 [cytoplasm] + cis-aconitate [mitochondrion] + H2O [mitochondrion] => citrate [mitochondrion]
   Genes: RHTO_08030
   Note: Included by getModelFromHomology

52. isocitrate dehydrogenase (NAD+), EC 1.1.1.41
   0.376139 prot_M7XE28 [cytoplasm] + isocitrate [mitochondrion] + NAD [mitochondrion] => 2-oxoglutarate [mitochondrion] + CO2 [mitochondrion] + NADH [mitochondrion]
   Genes: RHTO_01289
   Note: Manual curation

53. isocitrate dehydrogenase (NAD+), EC 1.1.1.41
   0.372296 prot_M7WW42 [cytoplasm] + isocitrate [mitochondrion] + NAD [mitochondrion] => 2-oxoglutarate [mitochondrion] + CO2 [mitochondrion] + NADH [mitochondrion]
   Genes: RHTO_01290
   Note: Manual curation

54. cysteine synthase, EC 2.5.1.47, 2.5.1.49
   0.0562153 prot_M7XKI3 + hydrogen sulfide + O-acetyl-L-serine => acetate + H+ + L-cysteine  (cytoplasm)
   Genes: RHTO_02616
   Note: Included by getModelFromHomology

55. cystathionine gamma-synthase, EC 2.5.1.48
   0.1918 prot_M7WWQ2 + L-cysteine + O-acetyl-L-homoserine => acetate + H+ + L-cystathionine  (cytoplasm)
   Genes: RHTO_00815
   Note: Included by getModelFromHomology

56. cystathionine b-lyase, EC 4.4.1.8
   0.175344 prot_M7WT61 + H2O + L-cystathionine => ammonium + L-homocysteine + pyruvate  (cytoplasm)
   Genes: RHTO_02122
   Note: Included by getModelFromHomology

57. 5-methyltetrahydropteroyltriglutamate-homocysteine S-methyltransferase, EC 2.1.1.14
   53.0512 prot_M7WXM9 + 5-methyltetrahydropteroyltri-L-glutamic acid + L-homocysteine => L-methionine + tetrahydropteroyltri-L-glutamic acid  (cytoplasm)
   Genes: RHTO_07691
   Note: Included by getModelFromHomology

58. methionine adenosyltransferase, EC 2.5.1.6
   1.55815 prot_M7WZ44 + ATP + H2O + L-methionine => diphosphate + phosphate + S-adenosyl-L-methionine  (cytoplasm)
   Genes: RHTO_07080
   Note: Included by getModelFromHomology

59. cystathionine beta-synthase, EC 4.2.1.22
   0.287051 prot_M7X5H7 + L-homocysteine + L-serine => H2O + L-cystathionine  (cytoplasm)
   Genes: RHTO_00024
   Note: Included by getModelFromHomology

60. cystathionine g-lyase, EC 4.4.1.1
   1.92059 prot_M7WUV4 + H2O + L-cystathionine => 2-oxobutanoate + ammonium + L-cysteine  (cytoplasm)
   Genes: RHTO_01498
   Note: Included by getModelFromHomology

61. O-succinylhomoserine lyase (L-cysteine), EC 4.4.1.1
   34.6385 prot_M7WWQ2 + L-cysteine + O-succinyl-L-homoserine => H+ + L-cystathionine + succinate  (cytoplasm)
   Genes: RHTO_00815
   Note: Included by getModelFromHomology

62. cystathionine g-lyase, EC 4.4.1.1
   0.175344 prot_M7WT61 + H2O + L-cystathionine => 2-oxobutanoate + ammonium + L-cysteine  (cytoplasm)
   Genes: RHTO_02122
   Note: Included by getModelFromHomology

63. O-succinylhomoserine lyase (L-cysteine), EC 4.4.1.1
   21.4992 prot_M7WUV4 + L-cysteine + O-succinyl-L-homoserine => H+ + L-cystathionine + succinate  (cytoplasm)
   Genes: RHTO_01498
   Note: Included by getModelFromHomology

64. O-succinylhomoserine lyase (L-cysteine) (reversible), EC 4.4.1.1
   3.09437 prot_M7WWQ2 + H+ + L-cystathionine + succinate => L-cysteine + O-succinyl-L-homoserine  (cytoplasm)
   Genes: RHTO_00815
   Note: Included by getModelFromHomology

65. O-succinylhomoserine lyase (L-cysteine), EC 4.4.1.1
   0.175344 prot_M7WT61 + L-cysteine + O-succinyl-L-homoserine => H+ + L-cystathionine + succinate  (cytoplasm)
   Genes: RHTO_02122
   Note: Included by getModelFromHomology

66. O-succinylhomoserine lyase (L-cysteine) (reversible), EC 4.4.1.1
   1.92059 prot_M7WUV4 + H+ + L-cystathionine + succinate => L-cysteine + O-succinyl-L-homoserine  (cytoplasm)
   Genes: RHTO_01498
   Note: Included by getModelFromHomology

67. O-succinylhomoserine lyase (L-cysteine) (reversible), EC 4.4.1.1
   0.175344 prot_M7WT61 + H+ + L-cystathionine + succinate => L-cysteine + O-succinyl-L-homoserine  (cytoplasm)
   Genes: RHTO_02122
   Note: Included by getModelFromHomology

68. methionine synthase, EC 2.1.1.14
   53.0512 prot_M7WXM9 + 5-methyltetrahydrofolate + L-homocysteine => H+ + L-methionine + THF  (cytoplasm)
   Genes: RHTO_07691
   Note: Included by getModelFromHomology

69. glycine hydroxymethyltransferase, EC 2.1.2.1
   0.0224557 prot_M7X852 + L-serine + THF => 5,10-methylenetetrahydrofolate + H2O + L-glycine  (cytoplasm)
   Genes: RHTO_04131
   Note: Included by getModelFromHomology

70. glycine hydroxymethyltransferase (reversible), EC 2.1.2.1
   0.0224557 prot_M7X852 + 5,10-methylenetetrahydrofolate + H2O + L-glycine => L-serine + THF  (cytoplasm)
   Genes: RHTO_04131
   Note: Included by getModelFromHomology

71. L-serine deaminase, EC 4.3.1.17, 4.3.1.19
   0.0187317 prot_M7X7J9 + L-serine => ammonium + pyruvate  (cytoplasm)
   Genes: RHTO_04169
   Note: Included by getModelFromHomology

72. pyruvate carboxylase, EC 6.4.1.1
   0.618935 prot_M7XNE0 + ATP + bicarbonate + pyruvate => ADP + H+ + oxaloacetate + phosphate  (cytoplasm)
   Genes: RHTO_01350
   Note: Included by getModelFromHomology

73. aspartate transaminase (reversible), EC 2.6.1.1
   0.0203673 prot_M7WZC3 + L-glutamate + oxaloacetate => 2-oxoglutarate + L-aspartate  (cytoplasm)
   Genes: RHTO_00425
   Note: Included by getModelFromHomology

74. 2-aminoadipate transaminase (reversible), EC 2.6.1.39, 2.6.1.57, 2.6.1.7
   0.0516737 prot_M7XIA6 + 2-oxoglutarate + L-2-aminoadipate => 2-oxoadipic acid + L-glutamate  (cytoplasm)
   Genes: RHTO_07353
   Note: Included by getModelFromHomology

75. 2-aminoadipate transaminase, EC 2.6.1.39, 2.6.1.57, 2.6.1.7
   0.0093281 prot_M7XIA6 + 2-oxoadipic acid + L-glutamate => 2-oxoglutarate + L-2-aminoadipate  (cytoplasm)
   Genes: RHTO_07353
   Note: Included by getModelFromHomology

76. aspartate transaminase, EC 2.6.1.1
   0.0257474 prot_M7WZC3 + 2-oxoglutarate + L-aspartate => L-glutamate + oxaloacetate  (cytoplasm)
   Genes: RHTO_00425
   Note: Included by getModelFromHomology

77. glutamate 5-kinase, EC 2.7.2.11
   0.845867 prot_M7XME8 + ATP + L-glutamate => ADP + L-gamma-glutamyl phosphate  (cytoplasm)
   Genes: RHTO_02811
   Note: Included by getModelFromHomology

78. glutamate-5-semialdehyde dehydrogenase, EC 1.2.1.41
   0.154165 prot_M7WDH6 + H+ + L-gamma-glutamyl phosphate + NADPH => L-glutamic 5-semialdehyde + NADP(+) + phosphate  (cytoplasm)
   Genes: RHTO_05993
   Note: Included by getModelFromHomology

79. isocitrate dehydrogenase (NADP), EC 1.1.1.42
   0.0626558 prot_M7WN97 + isocitrate + NADP(+) => 2-oxoglutarate + CO2 + NADPH  (cytoplasm)
   Genes: RHTO_04315
   Note: Included by getModelFromHomology

80. glutamate synthase (NADH2), EC 1.4.1.14
   0.940738 prot_M7WY92 + 2-oxoglutarate + H+ + L-glutamine + NADH => 2 L-glutamate + NAD  (cytoplasm)
   Genes: RHTO_00025
   Note: Included by getModelFromHomology

81. glutamine synthetase, EC 6.3.1.2
   0.209382 prot_M7XEY4 + ammonium + ATP + L-glutamate => ADP + H+ + L-glutamine + phosphate  (cytoplasm)
   Genes: RHTO_00673
   Note: Included by getModelFromHomology

82. anthranilate synthase, EC 4.1.3.27
   0.064686 prot_M7WRD1 + 0.0416144 prot_M7XM58 + chorismate + L-glutamine => anthranilate + H+ + L-glutamate + pyruvate  (cytoplasm)
   Genes: RHTO_02730 and RHTO_02564
   Note: Included by getModelFromHomology

83. anthranilate phosphoribosyltransferase, EC 2.4.2.18
   2.63491 prot_M7XRP3 + anthranilate + PRPP => diphosphate + N-(5-phospho-beta-D-ribosyl)anthranilate  (cytoplasm)
   Genes: RHTO_07763
   Note: Included by getModelFromHomology

84. phosphoribosylanthranilate isomerase, EC 5.3.1.24
   0.190575 prot_M7WRD1 + N-(5-phospho-beta-D-ribosyl)anthranilate => 1-(2-carboxyphenylamino)-1-deoxy-D-ribulose 5-phosphate  (cytoplasm)
   Genes: RHTO_02564
   Note: Identified from homology to Yarrowia lipolytica

85. indole-3-glycerol-phosphate synthase, EC 4.1.1.48, 4.1.3.27
   2.23196 prot_M7WRD1 + 1-(2-carboxyphenylamino)-1-deoxy-D-ribulose 5-phosphate + H+ => 1-C-(indol-3-yl)glycerol 3-phosphate + CO2 + H2O  (cytoplasm)
   Genes: RHTO_02564
   Note: Included by getModelFromHomology

86. tryptophan synthase (indoleglycerol phosphate), EC 4.2.1.20
   0.436741 prot_M7XHQ6 + 1-C-(indol-3-yl)glycerol 3-phosphate + L-serine => glyceraldehyde 3-phosphate + H2O + L-tryptophan  (cytoplasm)
   Genes: RHTO_04213
   Note: Included by getModelFromHomology

87. fructose-bisphosphate aldolase (reversible), EC 4.1.2.13
   5822.08 prot_M7X5F4 + dihydroxyacetone phosphate + glyceraldehyde 3-phosphate => D-fructose 1,6-bisphosphate  (cytoplasm)
   Genes: RHTO_03043
   Note: Included by getModelFromHomology

88. fructose-bisphosphate aldolase, EC 4.1.2.13
   0.18053 prot_M7X5F4 + D-fructose 1,6-bisphosphate => dihydroxyacetone phosphate + glyceraldehyde 3-phosphate  (cytoplasm)
   Genes: RHTO_03043
   Note: Included by getModelFromHomology

89. D-fructose 1-phosphate D-glyceraldehyde-3-phosphate-lyase (reversible), EC 4.1.2.13
   5822.08 prot_M7X5F4 + D-glyceraldehyde + dihydroxyacetone phosphate => D-fructose 1-phosphate  (cytoplasm)
   Genes: RHTO_03043
   Note: Included by getModelFromHomology

90. D-fructose 1-phosphate D-glyceraldehyde-3-phosphate-lyase, EC 4.1.2.13
   1.91516 prot_M7X5F4 + D-fructose 1-phosphate => D-glyceraldehyde + dihydroxyacetone phosphate  (cytoplasm)
   Genes: RHTO_03043
   Note: Included by getModelFromHomology

91. sedoheptulose 1,7-bisphosphate D-glyceraldehyde-3-phosphate-lyase (reversible), EC 4.1.2.13
   5822.08 prot_M7X5F4 + D-erythrose 4-phosphate + dihydroxyacetone phosphate => sedoheptulose 1,7-bisphosphate  (cytoplasm)
   Genes: RHTO_03043
   Note: Included by getModelFromHomology

92. sedoheptulose 1,7-bisphosphate D-glyceraldehyde-3-phosphate-lyase, EC 4.1.2.13
   3881.39 prot_M7X5F4 + sedoheptulose 1,7-bisphosphate => D-erythrose 4-phosphate + dihydroxyacetone phosphate  (cytoplasm)
   Genes: RHTO_03043
   Note: Included by getModelFromHomology

93. 3-deoxy-D-arabino-heptulosonate 7-phosphate synthetase, EC 2.5.1.54
   0.100005 prot_M7WS43 + D-erythrose 4-phosphate + H2O + phosphoenolpyruvate => 7-phospho-2-dehydro-3-deoxy-D-arabino-heptonic acid + phosphate  (cytoplasm)
   Genes: RHTO_02272
   Note: Included by getModelFromHomology

94. 3-dehydroquinate synthase, EC 1.1.1.25, 2.5.1.19, 2.7.1.71, 4.2.1.10, 4.2.3.4
   0.00197042 prot_M7XQ28 + 7-phospho-2-dehydro-3-deoxy-D-arabino-heptonic acid => 3-dehydroquinate + phosphate  (cytoplasm)
   Genes: RHTO_01057
   Note: Included by getModelFromHomology

95. 3-dehydroquinate dehydratase, EC 1.1.1.25, 2.5.1.19, 2.7.1.71, 4.2.1.10, 4.2.3.4
   0.158905 prot_M7XQ28 + 3-dehydroquinate => 3-dehydroshikimate + H2O  (cytoplasm)
   Genes: RHTO_01057
   Note: Included by getModelFromHomology

96. shikimate dehydrogenase, EC 1.1.1.25, 2.5.1.19, 2.7.1.71, 4.2.1.10, 4.2.3.4
   0.149728 prot_M7XQ28 + 3-dehydroshikimate + H+ + NADPH => NADP(+) + shikimate  (cytoplasm)
   Genes: RHTO_01057
   Note: Included by getModelFromHomology

97. shikimate kinase, EC 1.1.1.25, 2.5.1.19, 2.7.1.71, 4.2.1.10, 4.2.3.4
   0.115095 prot_M7XQ28 + ATP + shikimate => 3-phosphoshikimic acid + ADP + H+  (cytoplasm)
   Genes: RHTO_01057
   Note: Included by getModelFromHomology

98. 3-phosphoshikimate 1-carboxyvinyltransferase, EC 1.1.1.25, 2.5.1.19, 2.7.1.71, 4.2.1.10, 4.2.3.4
   0.492606 prot_M7XQ28 + 3-phosphoshikimic acid + phosphoenolpyruvate => 5-O-(1-carboxyvinyl)-3-phosphoshikimic acid + phosphate  (cytoplasm)
   Genes: RHTO_01057
   Note: Included by getModelFromHomology

99. chorismate synthase, EC 4.2.3.5
   14.0255 prot_M7WKX0 + 5-O-(1-carboxyvinyl)-3-phosphoshikimic acid => chorismate + phosphate  (cytoplasm)
   Genes: RHTO_05784
   Note: Included by getModelFromHomology

100. chorismate mutase, EC 5.4.99.5
   2.4748e-05 prot_M7WHB3 + chorismate => prephenate  (cytoplasm)
   Genes: RHTO_03895
   Note: Included by getModelFromHomology

101. prephenate dehydratase, EC 4.2.1.51
   0.00337187 prot_M7XJB2 + H+ + prephenate => CO2 + H2O + keto-phenylpyruvate  (cytoplasm)
   Genes: RHTO_03474
   Note: Included by getModelFromHomology

102. phenylalanine transaminase (reversible), EC 2.6.1.39, 2.6.1.57
   0.0145748 prot_M7X6L8 + keto-phenylpyruvate + L-glutamate => 2-oxoglutarate + L-phenylalanine  (cytoplasm)
   Genes: RHTO_00143
   Note: Identified by MENECO to produce biomass components

103. isoleucine transaminase, EC 2.6.1.42
   0.0107587 prot_M7WE11 + 2-oxoglutarate + L-isoleucine => (S)-3-methyl-2-oxopentanoate + L-glutamate  (cytoplasm)
   Genes: RHTO_05760
   Note: Included by getModelFromHomology

104. isoleucine transaminase (reversible), EC 2.6.1.42
   0.0107587 prot_M7WE11 + (S)-3-methyl-2-oxopentanoate + L-glutamate => 2-oxoglutarate + L-isoleucine  (cytoplasm)
   Genes: RHTO_05760
   Note: Included by getModelFromHomology

105. L-erythro-4-hydroxyglutamate:2-oxoglutarate aminotransferase, EC 2.6.1.1
   0.0423792 prot_M7WZC3 + 2-oxoglutarate + erythro-4-hydroxy-L-glutamic acid => 4-hydroxy-2-oxoglutarate + L-glutamate  (cytoplasm)
   Genes: RHTO_00425
   Note: Included by getModelFromHomology

106. histidinol-phosphate transaminase, EC 2.6.1.9
   0.00395403 prot_M7X2E6 + 3-(imidazol-4-yl)-2-oxopropyl dihydrogen phosphate + L-glutamate => 2-oxoglutarate + L-histidinol phosphate  (cytoplasm)
   Genes: RHTO_06254
   Note: Included by getModelFromHomology

107. leucine transaminase, EC 2.6.1.42
   0.0128792 prot_M7WE11 + 2-oxoglutarate + L-leucine => 4-methyl-2-oxopentanoate + L-glutamate  (cytoplasm)
   Genes: RHTO_05760
   Note: Included by getModelFromHomology

108. leucine transaminase (reversible), EC 2.6.1.42
   0.0107587 prot_M7WE11 + 4-methyl-2-oxopentanoate + L-glutamate => 2-oxoglutarate + L-leucine  (cytoplasm)
   Genes: RHTO_05760
   Note: Included by getModelFromHomology

Subsystem: Biosynthesis of amino acids